vh2_transposed_filled_constrained (YahyaFarooqi/AntiGEM): Cell wall
Organism: Bacillus subtilis subsp. subtilis str. 168
9 reactions and 13 genes.
The model file names no subsystems; reactions are grouped by the subsystem or pathway that their identifiers have in BiGG, VMH, KEGG or MetaCyc, so a group may be only a fragment of its pathway.

1. Lipoteichoic acid synthesis  n24   linked  glucose substituted
   2400 CDPglycerol + Diglucosyl 1 2 diacylglycerol + 2400 UDPglucose -> 2400 CMP + 4800 H+ + Lipoteichoic acid n24 linked glucose substituted + 2400 UDP  (cytosol)

2. Lipoteichoic acid synthesis  n24   linked  N acetylglucosamine substituted
   2400 CDPglycerol + Diglucosyl 1 2 diacylglycerol + 2400 UDP-N-acetyl-D-glucosamine -> 2400 CMP + 4800 H+ + Lipoteichoic acid n24 linked N acetyl D glucosamine + 2400 UDP  (cytosol)

3. Lipoteichoic acid synthesis  n24   linked  unsubstituted
   2400 CDPglycerol + Diglucosyl 1 2 diacylglycerol -> 2400 CMP + 2400 H+ + Lipoteichoic acid n24 linked unsubstituted  (cytosol)

4. Lipoteichoic acid synthesis  n24   unliked  D alanine substituted
   2400 D-Alanine + 2400 ATP + 2400 CDPglycerol + Diglucosyl 1 2 diacylglycerol + 2400 H2O -> 2400 AMP + 2400 CMP + 4800 H+ + Lipoteichoic acid n24 linked D alanine substituted + 2400 Diphosphate  (cytosol)
   Genes: dltA and dltB and dltC and dltD

5. Peptidoglycan subunit synthesis
   Undecaprenyl-diphospho-N-acetylmuramoyl-(N-acetylglucosamine)-L-ala-D-glu-meso-2,6-diaminopimeloyl-D-ala-D-ala -> H+ + Peptidoglycan subunit of Bacillus subtilis + Undecaprenyl diphosphate  (cytosol)

6. Glycerol teichoic acid  n45   unlinked  unsubstituted
   45 CDPglycerol + UDP-N-acetyl-D-glucosamine + UDP-N-acetyl-D-mannosamine -> 45 CMP + Glycerol teichoic acid n45 unlinked unsubstituted + 46 H+ + UDP + UMP  (cytosol)
   Genes: tagA and tagB and tagF and tagG and tagH and tagO

7. Minor teichoic acid synthesis  n30
   30 H2O + 30 UDP N acetyl D galactosamine + 30 UDPglucose -> 60 H+ + Minor teichoic acid acetylgalactosamine glucose phosphate n30 + 30 UDP + 30 UMP  (cytosol)
   Genes: ggaA and ggaB

8. Glycerol teichoic acid  n45   unlinked  D ala substituted
   45 D-Alanine + 45 ATP + 45 CDPglycerol + 45 H2O + UDP-N-acetyl-D-glucosamine + UDP-N-acetyl-D-mannosamine -> 45 AMP + 45 CMP + Glycerol teichoic acid n45 unlinked D ala substituted + 91 H+ + 45 Diphosphate + UDP + UMP  (cytosol)
   Genes: dltA and dltB and dltC and dltD and tagA and tagB and tagF and tagG and tagH and tagO

9. Glycerol teichoic acid  n45   unlinked  glucose substituted
   45 CDPglycerol + H2O + UDP-N-acetyl-D-glucosamine + UDP-N-acetyl-D-mannosamine + 45 UDPglucose -> 45 CMP + Glycerol teichoic acid n45 unlinked glucose substituted + 91 H+ + 46 UDP + UMP  (cytosol)
   Genes: tagA and tagB and tagE and tagF and tagG and tagH and tagO